One subsystem of Staphylococcus_aureus_subsp._aureus_N315_SEED_model (yw595/SEED), a genome-scale metabolic model of Staphylococcus aureus subsp. aureus N315: 3 reactions and 3 genes.
The model file names no subsystems; reactions are grouped by the subsystem or pathway that their identifiers have in BiGG, VMH, KEGG or MetaCyc, so a group may be only a fragment of its pathway.

reaction | equation | compartment | EC | gene rule | PMID
acetaldehyde:NAD+ oxidoreductase (CoA-acetylating) | NAD + CoA + Acetaldehyde ⇌ NADH + Acetyl-CoA + H+ | cytosol | 1.2.1.10 | peg.146 | -
N-Benzoylglycine amidohydrolase | H2O + Hippurate ⇌ Glycine + Benzoate | cytosol | 3.5.1.32 | peg.1273 | -
L-Phenylalanine:2-oxoglutarate aminotransferase | 2-Oxoglutarate + L-Phenylalanine ⇌ L-Glutamate + Phenylpyruvate | cytosol | 2.6.1.1, 2.6.1.9 | peg.695orpeg.2557 | -

Subsystem: Phenylalanine metabolism